target_model_Cluster25_nrps_ladderane_arylpolyene (kaist-sbml/gem): Inositol Phosphate Metabolism
Organism: an organism or community that the file does not name
7 reactions and 14 genes.

reaction | equation | compartment | EC | gene rule | PMID
INS2D: inositol 2-dehydrogenase | NAD+ + myo-Inositol => NADH + H+ + 2-Inosose | cytoplasm | 1.1.1.18 | SAP1_RS10490 or SAP1_RS37030 or SAP1_RS06675 | -
INSDH: inosose 2,3-dehydratase | 2-Inosose <=> H2O + 3,5/4-trihydroxycyclohexa-1,2-dione | cytoplasm | - | SAP1_RS36840 or SAP1_RS27610 | -
THCHDH: 3D-(3,5/4)-trihydroxycyclohexane-1,2-dione hydrolase | 3,5/4-trihydroxycyclohexa-1,2-dione + H2O <=> H+ + 5-Deoxy glucuronic acid | cytoplasm | - | SAP1_RS36805 or SAP1_RS27630 or SAP1_RS14280 | -
DGI: 5-Deoxy glucuronate isomerase | 5-Deoxy glucuronic acid <=> 2-Deoxy-5-keto-D-gluconic acid | cytoplasm | - | SAP1_RS27625 or SAP1_RS36810 | -
DDGK: 5-dehydro-2-deoxygluconokinase | 2-Deoxy-5-keto-D-gluconic acid + ATP => 5-dehydro-2-deoxy-D-gluconate 6-phosphate + ADP + H+ | cytoplasm | - | SAP1_RS36820 or SAP1_RS27615 | -
MI1PS: myo-Inositol-1-phosphate synthase | D-Glucose 6-phosphate => 1D-myo-Inositol 1-phosphate | cytoplasm | 5.5.1.4 | SCO3243 or SAP1_RS22285 | -
MI1PS2: myo-Inositol-1-phosphate synthase | D-Glucose 6-phosphate => 1L-myo-Inositol 1-phosphate | cytoplasm | - | SCO3243 or SAP1_RS22285 | -

Genes: SAP1_RS36820, SAP1_RS27615, SAP1_RS27625, SAP1_RS36810, SAP1_RS10490, SAP1_RS37030, SAP1_RS06675, SAP1_RS36840, SAP1_RS27610, SCO3243, SAP1_RS22285, SAP1_RS36805, SAP1_RS27630, SAP1_RS14280